A KEGG organism pathway
Organism: Anaeromyxobacter sp. K (Prokaryotes > Bacteria > Myxococcota > Anaeromyxobacter)
The steps and any description are KEGG's general ones. This genome's genes are matched to them by orthology.
Only part of this genome's gene assignments is listed here.

Reaction sequence 1 (genes listed for only part of it):
Step 1: Pimeloyl-[acyl-carrier protein] => 8-Amino-7-oxononanoate. Pimeloyl-[acyl-carrier protein] + L-Alanine <=> 8-Amino-7-oxononanoate + Acyl-carrier protein + CO2 (R10124, EC 2.3.1.47). Catalysed by 8-amino-7-oxononanoate synthase: AnaeK_3534.
Step 2: New starting compound: Pimeloyl-CoA => 8-Amino-7-oxononanoate. Pimeloyl-CoA + L-Alanine <=> 8-Amino-7-oxononanoate + CoA + CO2 (R03210, EC 2.3.1.47). Catalysed by 8-amino-7-oxononanoate synthase: AnaeK_3534.
Step 3: 8-Amino-7-oxononanoate => 7,8-Diaminononanoate. Reaction R03231.
Step 4: 7,8-Diaminononanoate => Dethiobiotin. ATP + 7,8-Diaminononanoate + CO2 <=> ADP + Orthophosphate + Dethiobiotin (R03182, EC 6.3.3.3). Catalysed by dethiobiotin synthetase: AnaeK_0076.
Step 5: Dethiobiotin => Biotin. Reaction R01078.

Further reactions:
* Malonyl-[acyl-carrier protein] => Malonyl-[acp] methyl ester. S-Adenosyl-L-methionine + Malonyl-[acyl-carrier protein] <=> S-Adenosyl-L-homocysteine + Malonyl-[acp] methyl ester (R09543, EC 2.1.1.197). Catalysed by malonyl-CoA O-methyltransferase: AnaeK_3790.
* 3-Hydroxyglutaryl-[acp] methyl ester => Enoylglutaryl-[acp] methyl ester. 3-Hydroxyglutaryl-[acp] methyl ester <=> Enoylglutaryl-[acp] methyl ester + H2O (R10117, EC 4.2.1.59). Catalysed by 3-hydroxyacyl-[acyl-carrier-protein] dehydratase: AnaeK_1143.
* 3-Hydroxypimeloyl-[acp] methyl ester => Enoylpimeloyl-[acp] methyl ester. 3-Hydroxypimeloyl-[acp] methyl ester <=> Enoylpimeloyl-[acp] methyl ester + H2O (R10121, EC 4.2.1.59). Catalysed by 3-hydroxyacyl-[acyl-carrier-protein] dehydratase: AnaeK_1143.
* 8-Amino-7-(carboxyamino)nonanoate => Dethiobiotin. 8-Amino-7-(carboxyamino)nonanoate + ATP <=> Dethiobiotin + ADP + Orthophosphate (R12934, EC 6.3.3.3). Catalysed by dethiobiotin synthetase: AnaeK_0076.

Name of this pathway: Biotin metabolism - Anaeromyxobacter sp. K
KEGG pathway ank00780
Class: Metabolism > Metabolism of cofactors and vitamins

Biotin (vitamin H or vitamin B7) is the essential cofactor of biotin-dependent carboxylases, such as pyruvate carboxylase and acetyl-CoA carboxylase. Mammals cannot synthesize biotin, while in bacteria, fungi, and plants it is synthesized from pimelate thioester through different pathways. In E. coli and many organisms, pimelate thioester is derived from malonyl-ACP. The pathway starts with the methylation to malonyl-ACP methyl ester, followed by the fatty acid chain elongation cycle to form pimeloyl-ACP methyl ester, which is then demethylated to form pimeloyl-ACP. Pimeloyl-ACP is converted to biotin through the final four steps in the biotin bicyclic ring assembly, which are conserved among biotin-producing organisms. In B. subtilis, biotin is derived from pimeloyl-ACP formed by oxidative cleavage of long-chain acyl-ACPs. Some bacteria synthesize biotin from pimeloyl-CoA derived from pimelate. Biotin is covalently attached to biotin-dependent carboxylase by biotin protein ligase, also known as holocarboxylase synthase in mammals, to form an active holocarboxylase. After degradation of the biotinylated carboxylase into biocytin, it is further degraded by biotinidase to release free biotin, which is recycled in holocarboxylase synthesis. Biotin is catabolized by beta-oxidation of the valeric acid side chain or oxidation of sulfur in the heterocyclic ring.

Modules complete in this genome:
* Biotin biosynthesis, pimeloyl-ACP/CoA => biotin (M00123)
